AGORA 1.03 Lactobacillus curvatus CRL 705: Thiamine metabolism
Organism: Lactobacillus curvatus CRL 705
8 reactions and 11 genes.

1. thiazole phosphate synthesis (THZPSN)
   ATP + L-cysteine + 1-deoxy-D-xylulose 5-phosphate + L-tyrosine -> 4-Hydroxy-benzyl alcohol + 4-Methyl-5-(2-phosphoethyl)-thiazole + L-alanine + AMP + CO2 + H2O + H+ + Diphosphate  (cytosol)
   Genes: g.23895.CDS.1137 and unknown gene and (g.23895.CDS.1445 or g.23895.CDS.1683) and unknown genes

2. thiamine-phosphate diphosphorylase (TMPPP), EC 2.5.1.3
   2-Methyl-4-amino-5-hydroxymethylpyrimidine diphosphate + 4-Methyl-5-(2-phosphoethyl)-thiazole + H+ -> Diphosphate + Thiamin monophosphate  (cytosol)
   Genes: g.23895.CDS.1171

3. thiamine-phosphate kinase (TMPK), EC 2.7.4.16
   ATP + Thiamin monophosphate -> ADP + Thiamine diphosphate  (cytosol)
   Genes: g.23895.CDS.1205

4. Thiamin Pyrophosphokinase (Ec 2.7.6.2) (TMDPK)
   ATP + Thiamin -> AMP + H+ + Thiamine diphosphate  (cytosol)
   Genes: g.23895.CDS.278

5. thiaminase (TMN), EC 3.5.99.2
   H2O + Thiamin -> 4-Amino-5-hydroxymethyl-2-methylpyrimidine + 4-Methyl-5-(2-hydroxyethyl)-thiazole + H+  (cytosol)
   Genes: g.23895.CDS.1117

6. hydroxymethylpyrimidine kinase (ATP) (HMPK1), EC 2.7.1.49
   4-Amino-5-hydroxymethyl-2-methylpyrimidine + ATP -> 4-Amino-2-methyl-5-phosphomethylpyrimidine + ADP + H+  (cytosol)
   Genes: g.23895.CDS.833 or g.23895.CDS.863 or g.23895.CDS.1146

7. phosphomethylpyrimidine kinase (PMPK), EC 2.7.4.7
   4-Amino-2-methyl-5-phosphomethylpyrimidine + ATP -> 2-Methyl-4-amino-5-hydroxymethylpyrimidine diphosphate + ADP  (cytosol)
   Genes: g.23895.CDS.833 or g.23895.CDS.863 or g.23895.CDS.1146

8. hydroxyethylthiazole kinase (HETZK), EC 2.7.1.50
   4-Methyl-5-(2-hydroxyethyl)-thiazole + ATP -> 4-Methyl-5-(2-phosphoethyl)-thiazole + ADP + H+  (cytosol)
   Genes: g.23895.CDS.985

Genes: g.23895.CDS.985, g.23895.CDS.833, g.23895.CDS.863, g.23895.CDS.1146, g.23895.CDS.1137, g.23895.CDS.1445, g.23895.CDS.1683, g.23895.CDS.278, g.23895.CDS.1117, g.23895.CDS.1205, g.23895.CDS.1171